One subsystem of The Consensus Genome-Scale Metabolic Model of Yeast (hongzhonglu/digital_cell_course), a genome-scale metabolic model of Saccharomyces cerevisiae S288C: 10 reactions and 7 genes.

reaction | equation | compartment | EC | gene rule | PMID
aldehyde dehydrogenase (tryptophol, NAD) | H+ + indol-3-ylacetaldehyde + NADH -> NAD + tryptophol | cytoplasm | 1.1.1.-, 1.1.1.1, 1.1.1.284 | ADH5 or SFA1 or ADH1 | 12702265
aldehyde dehydrogenase (tryptophol, NAD) | H+ + indol-3-ylacetaldehyde + NADH -> NAD + tryptophol | mitochondrion | 1.1.1.1 | ADH4 or ADH3 | 12499363
formaldehyde dehydrogenase | formaldehyde + glutathione + NAD -> H+ + NADH + S-formylglutathione | cytoplasm | 1.1.1.-, 1.1.1.1, 1.1.1.284 | SFA1 | -
tyrosine transaminase | 3-(4-hydroxyphenyl)pyruvate + L-glutamate <-> 2-oxoglutarate + L-tyrosine | cytoplasm | 2.6.1.39, 2.6.1.57 | ARO8 | 9491082, 9491083
tyrosine transaminase | 3-(4-hydroxyphenyl)pyruvate + L-glutamate -> 2-oxoglutarate + L-tyrosine | peroxisome | 2.6.1.1 | AAT2 | -
acid phosphatase / phosphotransferase | H2O + O(4)-phospho-L-tyrosine -> L-tyrosine + phosphate | cytoplasm | - | - | -
4-Hydroxyphenylpyruvate:oxygen oxidoreductase (hydroxylating,decarboxylating) | 3-(4-hydroxyphenyl)pyruvate + oxygen -> carbon dioxide + homogentisate | cytoplasm | 1.13.11.27 | - | -
Homogentisate:oxygen 1,2-oxidoreductase (decyclizing) | oxygen + homogentisate -> H+ + 4-maleylacetoacetate | cytoplasm | 1.13.11.5 | - | -
4-Maleylacetoacetate cis-trans-isomerase | 4-maleylacetoacetate -> 4-fumarylacetoacetate | cytoplasm | 5.2.1.2 | - | -
4-fumarylacetoacetate fumarylhydrolase | H2O + 4-fumarylacetoacetate -> fumarate + H+ + acetoacetate | cytoplasm | 3.7.1.2 | - | -

Genes: ADH5, SFA1, ADH1, ADH4, ADH3, ARO8, AAT2

Subsystem: Tyrosine metabolism